Galactose metabolism in Gluconobacter oxydans H24
Subsystem of Path2Models BMID000000142172, a genome-scale metabolic model of Gluconobacter oxydans H24. It holds 7 reactions and 6 genes.
The model assigns no subsystems; reactions are grouped by the KEGG pathway of their KEGG reaction, so a group may be only a fragment of its pathway. Arrows are two-way because the pipeline did not curate directions.

1. alpha-D-Glucose 1-phosphate 1,6-phosphomutase (MNXR34277_i), EC 5.4.2.10, 5.4.2.2, 5.4.2.5, 5.4.2.6, 5.4.2.8
   alpha-D-glucose 6-phosphate(2-) <=> alpha-D-glucose 1-phosphate(2-)  (intracellular)
   Genes: B932_1390
   KEGG R00959

2. UTP:alpha-D-glucose-1-phosphate uridylyltransferase (MNXR37123_i), EC 2.7.7.9
   H(+) + diphosphate(3-) + UDP-D-glucose(2-) <=> H(+) + UTP (3-) + alpha-D-glucose 1-phosphate(2-)  (intracellular)
   Genes: B932_2481
   KEGG R00289

3. ATP:alpha-D-glucose 6-phosphotransferase (MNXR14890_i), EC 2.7.1.1, 2.7.1.2
   H(+) + alpha-D-glucose 6-phosphate(2-) + ADP <=> ATP + alpha-D-glucose  (intracellular)
   Genes: B932_2550
   KEGG R01786

4. alpha-D-Glucose 6-phosphate phosphohydrolase (MNXR14892_i), EC 3.1.3.9
   H2O + alpha-D-glucose 6-phosphate(2-) <=> phosphate + alpha-D-glucose  (intracellular)
   Genes: B932_2550
   KEGG R01788

5. D-tagatose 1,6-bisphosphate D-glyceraldehyde-3-phosphate-lyase (glycerone-phosphate-forming) (MNXR5031_i), EC 4.1.2.40
   D-tagatose 1,6-bisphosphate <=> D-glyceraldehyde 3-phosphate + glycerone phosphate  (intracellular)
   Genes: B932_0821
   KEGG R01069

6. UDP-glucose 4-epimerase (MNXR55998_i), EC 5.1.3.2
   UDP-D-glucose(2-) <=> UDP-alpha-D-galactose  (intracellular)
   Genes: B932_1113
   KEGG R00291

7. sucrose glucohydrolase (MNXR55928_i), EC 3.2.1.10, 3.2.1.20, 3.2.1.26, 3.2.1.48
   sucrose + H2O <=> beta-D-fructofuranose + D-glucopyranose  (intracellular)
   Genes: B932_0827
   KEGG R00801, R06087